Reactions with no subsystem in an organism or community that the file does not name (part 83 of 494)
Subsystem of ME_matrix_GlcAer_WT (opencobra/cobratoolbox), a genome-scale metabolic model of an organism or community that the file does not name. It holds 61636 reactions.

- 4268 H2O + rib_70_elo1_b0996_11_cplx -> 4268 EF-G.GDP + 4268 EF-Tu.GDP + 319 ala1_tRNA + 121 ala2_tRNA + 209 arg1_tRNA + 11 argX_tRNA + 165 asn1_tRNA + 275 asp1_tRNA + 110 cysT_tRNA + 11 fmet_tRNA + 143 gln1_tRNA + 55 gln2_tRNA + 264 glu1_tRNA + 231 gly1_tRNA + 11 glyT_tRNA + 22 glyU_tRNA + 8536 H+ + 154 hisR_tRNA + 275 ile1_tRNA + 121 leu1_tRNA + 55 leu2_tRNA + 66 leuU_tRNA + 11 leuW_tRNA + 11 leuZ_tRNA + 330 lys1_tRNA + 110 met1_tRNA + 21395 mg2 + 110 phe1_tRNA + 8536 Phosphate + 66 pro1_tRNA + 33 pro2_tRNA + 11 proL_tRNA + 44 proM_tRNA + rib_70_elo2_b0996_11_cplx + 44 ser1_tRNA + 44 ser2_tRNA + 66 ser3_tRNA + 132 serV_tRNA + 154 thr1_tRNA + 11 thr2_tRNA + 44 thr3_tRNA + 22 thrU_tRNA + 99 trpT_tRNA + 99 tyr1_tRNA + 143 val1_tRNA + 44 val2_tRNA + 33 val3_tRNA. tl_elo_b0996_11_rib2, no gene assigned.
- 389 EF-G.GTP + 29 EF-Tu.GTP.ala1-tRNA + 11 EF-Tu.GTP.ala2-tRNA + 19 EF-Tu.GTP.arg1-tRNA + EF-Tu.GTP.argX-tRNA + 15 EF-Tu.GTP.asn1-tRNA + 25 EF-Tu.GTP.asp1-tRNA + 10 EF-Tu.GTP.cysT-tRNA + 13 EF-Tu.GTP.gln1-tRNA + 5 EF-Tu.GTP.gln2-tRNA + 24 EF-Tu.GTP.glu1-tRNA + 21 EF-Tu.GTP.gly1-tRNA + EF-Tu.GTP.glyT-tRNA + 2 EF-Tu.GTP.glyU-tRNA + 14 EF-Tu.GTP.hisR-tRNA + 25 EF-Tu.GTP.ile1-tRNA + 11 EF-Tu.GTP.leu1-tRNA + 5 EF-Tu.GTP.leu2-tRNA + 6 EF-Tu.GTP.leuU-tRNA + EF-Tu.GTP.leuW-tRNA + EF-Tu.GTP.leuZ-tRNA + 31 EF-Tu.GTP.lys1-tRNA + 10 EF-Tu.GTP.met1-tRNA + 10 EF-Tu.GTP.phe1-tRNA + 6 EF-Tu.GTP.pro1-tRNA + 3 EF-Tu.GTP.pro2-tRNA + EF-Tu.GTP.proL-tRNA + 4 EF-Tu.GTP.proM-tRNA + 4 EF-Tu.GTP.ser1-tRNA + 4 EF-Tu.GTP.ser2-tRNA + 6 EF-Tu.GTP.ser3-tRNA + 12 EF-Tu.GTP.serV-tRNA + 14 EF-Tu.GTP.thr1-tRNA + EF-Tu.GTP.thr2-tRNA + 4 EF-Tu.GTP.thr3-tRNA + 2 EF-Tu.GTP.thrU-tRNA + 9 EF-Tu.GTP.trpT-tRNA + 9 EF-Tu.GTP.tyr1-tRNA + 13 EF-Tu.GTP.val1-tRNA + 4 EF-Tu.GTP.val2-tRNA + 3 EF-Tu.GTP.val3-tRNA + 1945 mg2 + rib_ini_b0996_1 -> rib_70_elo1_b0996_1_cplx. tl_elo_b0996_1_rib1, no gene assigned.
- 388 H2O + rib_70_elo1_b0996_1_cplx -> 388 EF-G.GDP + 388 EF-Tu.GDP + 29 ala1_tRNA + 11 ala2_tRNA + 19 arg1_tRNA + argX_tRNA + 15 asn1_tRNA + 25 asp1_tRNA + 10 cysT_tRNA + fmet_tRNA + 13 gln1_tRNA + 5 gln2_tRNA + 24 glu1_tRNA + 21 gly1_tRNA + glyT_tRNA + 2 glyU_tRNA + 776 H+ + 14 hisR_tRNA + 25 ile1_tRNA + 11 leu1_tRNA + 5 leu2_tRNA + 6 leuU_tRNA + leuW_tRNA + leuZ_tRNA + 30 lys1_tRNA + 10 met1_tRNA + 1945 mg2 + 10 phe1_tRNA + 776 Phosphate + 6 pro1_tRNA + 3 pro2_tRNA + proL_tRNA + 4 proM_tRNA + rib_70_elo2_b0996_1_cplx + 4 ser1_tRNA + 4 ser2_tRNA + 6 ser3_tRNA + 12 serV_tRNA + 14 thr1_tRNA + thr2_tRNA + 4 thr3_tRNA + 2 thrU_tRNA + 9 trpT_tRNA + 9 tyr1_tRNA + 13 val1_tRNA + 4 val2_tRNA + 3 val3_tRNA. tl_elo_b0996_1_rib2, no gene assigned.
- 8558 EF-G.GTP + 638 EF-Tu.GTP.ala1-tRNA + 242 EF-Tu.GTP.ala2-tRNA + 418 EF-Tu.GTP.arg1-tRNA + 22 EF-Tu.GTP.argX-tRNA + 330 EF-Tu.GTP.asn1-tRNA + 550 EF-Tu.GTP.asp1-tRNA + 220 EF-Tu.GTP.cysT-tRNA + 286 EF-Tu.GTP.gln1-tRNA + 110 EF-Tu.GTP.gln2-tRNA + 528 EF-Tu.GTP.glu1-tRNA + 462 EF-Tu.GTP.gly1-tRNA + 22 EF-Tu.GTP.glyT-tRNA + 44 EF-Tu.GTP.glyU-tRNA + 308 EF-Tu.GTP.hisR-tRNA + 550 EF-Tu.GTP.ile1-tRNA + 242 EF-Tu.GTP.leu1-tRNA + 110 EF-Tu.GTP.leu2-tRNA + 132 EF-Tu.GTP.leuU-tRNA + 22 EF-Tu.GTP.leuW-tRNA + 22 EF-Tu.GTP.leuZ-tRNA + 682 EF-Tu.GTP.lys1-tRNA + 220 EF-Tu.GTP.met1-tRNA + 220 EF-Tu.GTP.phe1-tRNA + 132 EF-Tu.GTP.pro1-tRNA + 66 EF-Tu.GTP.pro2-tRNA + 22 EF-Tu.GTP.proL-tRNA + 88 EF-Tu.GTP.proM-tRNA + 88 EF-Tu.GTP.ser1-tRNA + 88 EF-Tu.GTP.ser2-tRNA + 132 EF-Tu.GTP.ser3-tRNA + 264 EF-Tu.GTP.serV-tRNA + 308 EF-Tu.GTP.thr1-tRNA + 22 EF-Tu.GTP.thr2-tRNA + 88 EF-Tu.GTP.thr3-tRNA + 44 EF-Tu.GTP.thrU-tRNA + 198 EF-Tu.GTP.trpT-tRNA + 198 EF-Tu.GTP.tyr1-tRNA + 286 EF-Tu.GTP.val1-tRNA + 88 EF-Tu.GTP.val2-tRNA + 66 EF-Tu.GTP.val3-tRNA + 42790 mg2 + rib_ini_b0996_22 -> rib_70_elo1_b0996_22_cplx. tl_elo_b0996_22_rib1, no gene assigned.
- 8536 H2O + rib_70_elo1_b0996_22_cplx -> 8536 EF-G.GDP + 8536 EF-Tu.GDP + 638 ala1_tRNA + 242 ala2_tRNA + 418 arg1_tRNA + 22 argX_tRNA + 330 asn1_tRNA + 550 asp1_tRNA + 220 cysT_tRNA + 22 fmet_tRNA + 286 gln1_tRNA + 110 gln2_tRNA + 528 glu1_tRNA + 462 gly1_tRNA + 22 glyT_tRNA + 44 glyU_tRNA + 17072 H+ + 308 hisR_tRNA + 550 ile1_tRNA + 242 leu1_tRNA + 110 leu2_tRNA + 132 leuU_tRNA + 22 leuW_tRNA + 22 leuZ_tRNA + 660 lys1_tRNA + 220 met1_tRNA + 42790 mg2 + 220 phe1_tRNA + 17072 Phosphate + 132 pro1_tRNA + 66 pro2_tRNA + 22 proL_tRNA + 88 proM_tRNA + rib_70_elo2_b0996_22_cplx + 88 ser1_tRNA + 88 ser2_tRNA + 132 ser3_tRNA + 264 serV_tRNA + 308 thr1_tRNA + 22 thr2_tRNA + 88 thr3_tRNA + 44 thrU_tRNA + 198 trpT_tRNA + 198 tyr1_tRNA + 286 val1_tRNA + 88 val2_tRNA + 66 val3_tRNA. tl_elo_b0996_22_rib2, no gene assigned.
- 847 EF-G.GTP + 56 EF-Tu.GTP.ala1-tRNA + 18 EF-Tu.GTP.ala2-tRNA + 45 EF-Tu.GTP.arg1-tRNA + EF-Tu.GTP.argU-tRNA + 2 EF-Tu.GTP.argX-tRNA + 37 EF-Tu.GTP.asn1-tRNA + 45 EF-Tu.GTP.asp1-tRNA + 10 EF-Tu.GTP.cysT-tRNA + 35 EF-Tu.GTP.gln1-tRNA + 13 EF-Tu.GTP.gln2-tRNA + 47 EF-Tu.GTP.glu1-tRNA + 54 EF-Tu.GTP.gly1-tRNA + 5 EF-Tu.GTP.glyT-tRNA + 17 EF-Tu.GTP.glyU-tRNA + 28 EF-Tu.GTP.hisR-tRNA + 45 EF-Tu.GTP.ile1-tRNA + EF-Tu.GTP.ile2-tRNA + 41 EF-Tu.GTP.leu1-tRNA + 10 EF-Tu.GTP.leu2-tRNA + 10 EF-Tu.GTP.leuU-tRNA + EF-Tu.GTP.leuW-tRNA + 3 EF-Tu.GTP.leuZ-tRNA + 36 EF-Tu.GTP.lys1-tRNA + 18 EF-Tu.GTP.met1-tRNA + 33 EF-Tu.GTP.phe1-tRNA + 31 EF-Tu.GTP.pro1-tRNA + 4 EF-Tu.GTP.pro2-tRNA + 4 EF-Tu.GTP.proL-tRNA + 5 EF-Tu.GTP.proM-tRNA + 7 EF-Tu.GTP.ser1-tRNA + 4 EF-Tu.GTP.ser2-tRNA + 14 EF-Tu.GTP.ser3-tRNA + 4 EF-Tu.GTP.serT-tRNA + 15 EF-Tu.GTP.serV-tRNA + 16 EF-Tu.GTP.thr1-tRNA + 8 EF-Tu.GTP.thr2-tRNA + 15 EF-Tu.GTP.thr3-tRNA + 3 EF-Tu.GTP.thrU-tRNA + 20 EF-Tu.GTP.trpT-tRNA + 27 EF-Tu.GTP.tyr1-tRNA + 39 EF-Tu.GTP.val1-tRNA + 8 EF-Tu.GTP.val2-tRNA + 12 EF-Tu.GTP.val3-tRNA + 4235 mg2 + rib_ini_b0997_1 -> rib_70_elo1_b0997_1_cplx. tl_elo_b0997_1_rib1, no gene assigned.
- 846 H2O + rib_70_elo1_b0997_1_cplx -> 846 EF-G.GDP + 846 EF-Tu.GDP + 56 ala1_tRNA + 18 ala2_tRNA + 45 arg1_tRNA + argU_tRNA + 2 argX_tRNA + 37 asn1_tRNA + 45 asp1_tRNA + 10 cysT_tRNA + fmet_tRNA + 35 gln1_tRNA + 13 gln2_tRNA + 47 glu1_tRNA + 54 gly1_tRNA + 5 glyT_tRNA + 17 glyU_tRNA + 1692 H+ + 28 hisR_tRNA + 45 ile1_tRNA + ile2_tRNA + 41 leu1_tRNA + 10 leu2_tRNA + 10 leuU_tRNA + leuW_tRNA + 3 leuZ_tRNA + 36 lys1_tRNA + 18 met1_tRNA + 4235 mg2 + 33 phe1_tRNA + 1692 Phosphate + 31 pro1_tRNA + 4 pro2_tRNA + 4 proL_tRNA + 5 proM_tRNA + rib_70_elo2_b0997_1_cplx + 7 ser1_tRNA + 4 ser2_tRNA + 14 ser3_tRNA + 3 serT_tRNA + 15 serV_tRNA + 16 thr1_tRNA + 8 thr2_tRNA + 15 thr3_tRNA + 3 thrU_tRNA + 20 trpT_tRNA + 27 tyr1_tRNA + 39 val1_tRNA + 8 val2_tRNA + 12 val3_tRNA. tl_elo_b0997_1_rib2, no gene assigned.
- 20328 EF-G.GTP + 1344 EF-Tu.GTP.ala1-tRNA + 432 EF-Tu.GTP.ala2-tRNA + 1080 EF-Tu.GTP.arg1-tRNA + 24 EF-Tu.GTP.argU-tRNA + 48 EF-Tu.GTP.argX-tRNA + 888 EF-Tu.GTP.asn1-tRNA + 1080 EF-Tu.GTP.asp1-tRNA + 240 EF-Tu.GTP.cysT-tRNA + 840 EF-Tu.GTP.gln1-tRNA + 312 EF-Tu.GTP.gln2-tRNA + 1128 EF-Tu.GTP.glu1-tRNA + 1296 EF-Tu.GTP.gly1-tRNA + 120 EF-Tu.GTP.glyT-tRNA + 408 EF-Tu.GTP.glyU-tRNA + 672 EF-Tu.GTP.hisR-tRNA + 1080 EF-Tu.GTP.ile1-tRNA + 24 EF-Tu.GTP.ile2-tRNA + 984 EF-Tu.GTP.leu1-tRNA + 240 EF-Tu.GTP.leu2-tRNA + 240 EF-Tu.GTP.leuU-tRNA + 24 EF-Tu.GTP.leuW-tRNA + 72 EF-Tu.GTP.leuZ-tRNA + 864 EF-Tu.GTP.lys1-tRNA + 432 EF-Tu.GTP.met1-tRNA + 792 EF-Tu.GTP.phe1-tRNA + 744 EF-Tu.GTP.pro1-tRNA + 96 EF-Tu.GTP.pro2-tRNA + 96 EF-Tu.GTP.proL-tRNA + 120 EF-Tu.GTP.proM-tRNA + 168 EF-Tu.GTP.ser1-tRNA + 96 EF-Tu.GTP.ser2-tRNA + 336 EF-Tu.GTP.ser3-tRNA + 96 EF-Tu.GTP.serT-tRNA + 360 EF-Tu.GTP.serV-tRNA + 384 EF-Tu.GTP.thr1-tRNA + 192 EF-Tu.GTP.thr2-tRNA + 360 EF-Tu.GTP.thr3-tRNA + 72 EF-Tu.GTP.thrU-tRNA + 480 EF-Tu.GTP.trpT-tRNA + 648 EF-Tu.GTP.tyr1-tRNA + 936 EF-Tu.GTP.val1-tRNA + 192 EF-Tu.GTP.val2-tRNA + 288 EF-Tu.GTP.val3-tRNA + 101640 mg2 + rib_ini_b0997_24 -> rib_70_elo1_b0997_24_cplx. tl_elo_b0997_24_rib1, no gene assigned.
- 20304 H2O + rib_70_elo1_b0997_24_cplx -> 20304 EF-G.GDP + 20304 EF-Tu.GDP + 1344 ala1_tRNA + 432 ala2_tRNA + 1080 arg1_tRNA + 24 argU_tRNA + 48 argX_tRNA + 888 asn1_tRNA + 1080 asp1_tRNA + 240 cysT_tRNA + 24 fmet_tRNA + 840 gln1_tRNA + 312 gln2_tRNA + 1128 glu1_tRNA + 1296 gly1_tRNA + 120 glyT_tRNA + 408 glyU_tRNA + 40608 H+ + 672 hisR_tRNA + 1080 ile1_tRNA + 24 ile2_tRNA + 984 leu1_tRNA + 240 leu2_tRNA + 240 leuU_tRNA + 24 leuW_tRNA + 72 leuZ_tRNA + 864 lys1_tRNA + 432 met1_tRNA + 101640 mg2 + 792 phe1_tRNA + 40608 Phosphate + 744 pro1_tRNA + 96 pro2_tRNA + 96 proL_tRNA + 120 proM_tRNA + rib_70_elo2_b0997_24_cplx + 168 ser1_tRNA + 96 ser2_tRNA + 336 ser3_tRNA + 72 serT_tRNA + 360 serV_tRNA + 384 thr1_tRNA + 192 thr2_tRNA + 360 thr3_tRNA + 72 thrU_tRNA + 480 trpT_tRNA + 648 tyr1_tRNA + 936 val1_tRNA + 192 val2_tRNA + 288 val3_tRNA. tl_elo_b0997_24_rib2, no gene assigned.
- 41503 EF-G.GTP + 2744 EF-Tu.GTP.ala1-tRNA + 882 EF-Tu.GTP.ala2-tRNA + 2205 EF-Tu.GTP.arg1-tRNA + 49 EF-Tu.GTP.argU-tRNA + 98 EF-Tu.GTP.argX-tRNA + 1813 EF-Tu.GTP.asn1-tRNA + 2205 EF-Tu.GTP.asp1-tRNA + 490 EF-Tu.GTP.cysT-tRNA + 1715 EF-Tu.GTP.gln1-tRNA + 637 EF-Tu.GTP.gln2-tRNA + 2303 EF-Tu.GTP.glu1-tRNA + 2646 EF-Tu.GTP.gly1-tRNA + 245 EF-Tu.GTP.glyT-tRNA + 833 EF-Tu.GTP.glyU-tRNA + 1372 EF-Tu.GTP.hisR-tRNA + 2205 EF-Tu.GTP.ile1-tRNA + 49 EF-Tu.GTP.ile2-tRNA + 2009 EF-Tu.GTP.leu1-tRNA + 490 EF-Tu.GTP.leu2-tRNA + 490 EF-Tu.GTP.leuU-tRNA + 49 EF-Tu.GTP.leuW-tRNA + 147 EF-Tu.GTP.leuZ-tRNA + 1764 EF-Tu.GTP.lys1-tRNA + 882 EF-Tu.GTP.met1-tRNA + 1617 EF-Tu.GTP.phe1-tRNA + 1519 EF-Tu.GTP.pro1-tRNA + 196 EF-Tu.GTP.pro2-tRNA + 196 EF-Tu.GTP.proL-tRNA + 245 EF-Tu.GTP.proM-tRNA + 343 EF-Tu.GTP.ser1-tRNA + 196 EF-Tu.GTP.ser2-tRNA + 686 EF-Tu.GTP.ser3-tRNA + 196 EF-Tu.GTP.serT-tRNA + 735 EF-Tu.GTP.serV-tRNA + 784 EF-Tu.GTP.thr1-tRNA + 392 EF-Tu.GTP.thr2-tRNA + 735 EF-Tu.GTP.thr3-tRNA + 147 EF-Tu.GTP.thrU-tRNA + 980 EF-Tu.GTP.trpT-tRNA + 1323 EF-Tu.GTP.tyr1-tRNA + 1911 EF-Tu.GTP.val1-tRNA + 392 EF-Tu.GTP.val2-tRNA + 588 EF-Tu.GTP.val3-tRNA + 207515 mg2 + rib_ini_b0997_49 -> rib_70_elo1_b0997_49_cplx. tl_elo_b0997_49_rib1, no gene assigned.
- 41454 H2O + rib_70_elo1_b0997_49_cplx -> 41454 EF-G.GDP + 41454 EF-Tu.GDP + 2744 ala1_tRNA + 882 ala2_tRNA + 2205 arg1_tRNA + 49 argU_tRNA + 98 argX_tRNA + 1813 asn1_tRNA + 2205 asp1_tRNA + 490 cysT_tRNA + 49 fmet_tRNA + 1715 gln1_tRNA + 637 gln2_tRNA + 2303 glu1_tRNA + 2646 gly1_tRNA + 245 glyT_tRNA + 833 glyU_tRNA + 82908 H+ + 1372 hisR_tRNA + 2205 ile1_tRNA + 49 ile2_tRNA + 2009 leu1_tRNA + 490 leu2_tRNA + 490 leuU_tRNA + 49 leuW_tRNA + 147 leuZ_tRNA + 1764 lys1_tRNA + 882 met1_tRNA + 207515 mg2 + 1617 phe1_tRNA + 82908 Phosphate + 1519 pro1_tRNA + 196 pro2_tRNA + 196 proL_tRNA + 245 proM_tRNA + rib_70_elo2_b0997_49_cplx + 343 ser1_tRNA + 196 ser2_tRNA + 686 ser3_tRNA + 147 serT_tRNA + 735 serV_tRNA + 784 thr1_tRNA + 392 thr2_tRNA + 735 thr3_tRNA + 147 thrU_tRNA + 980 trpT_tRNA + 1323 tyr1_tRNA + 1911 val1_tRNA + 392 val2_tRNA + 588 val3_tRNA. tl_elo_b0997_49_rib2, no gene assigned.
- 2178 EF-G.GTP + 198 EF-Tu.GTP.ala1-tRNA + 77 EF-Tu.GTP.ala2-tRNA + 88 EF-Tu.GTP.arg1-tRNA + 22 EF-Tu.GTP.argU-tRNA + 11 EF-Tu.GTP.argX-tRNA + 55 EF-Tu.GTP.asn1-tRNA + 121 EF-Tu.GTP.asp1-tRNA + 44 EF-Tu.GTP.cysT-tRNA + 66 EF-Tu.GTP.gln1-tRNA + 88 EF-Tu.GTP.gln2-tRNA + 176 EF-Tu.GTP.glu1-tRNA + 33 EF-Tu.GTP.gly1-tRNA + 11 EF-Tu.GTP.glyT-tRNA + 22 EF-Tu.GTP.glyU-tRNA + 44 EF-Tu.GTP.hisR-tRNA + 66 EF-Tu.GTP.ile1-tRNA + 187 EF-Tu.GTP.leu1-tRNA + 66 EF-Tu.GTP.leu2-tRNA + 33 EF-Tu.GTP.leuU-tRNA + 22 EF-Tu.GTP.leuW-tRNA + 44 EF-Tu.GTP.leuZ-tRNA + 55 EF-Tu.GTP.lys1-tRNA + 33 EF-Tu.GTP.met1-tRNA + 99 EF-Tu.GTP.phe1-tRNA + 44 EF-Tu.GTP.pro1-tRNA + 11 EF-Tu.GTP.pro2-tRNA + 11 EF-Tu.GTP.proM-tRNA + 11 EF-Tu.GTP.ser1-tRNA + 33 EF-Tu.GTP.ser3-tRNA + 77 EF-Tu.GTP.serV-tRNA + 44 EF-Tu.GTP.thr1-tRNA + 11 EF-Tu.GTP.thr2-tRNA + 44 EF-Tu.GTP.thr3-tRNA + 33 EF-Tu.GTP.thrU-tRNA + 44 EF-Tu.GTP.trpT-tRNA + 66 EF-Tu.GTP.tyr1-tRNA + 44 EF-Tu.GTP.val1-tRNA + 44 EF-Tu.GTP.val3-tRNA + 10890 mg2 + rib_ini_b0998_11 -> rib_70_elo1_b0998_11_cplx. tl_elo_b0998_11_rib1, no gene assigned.
- 2167 H2O + rib_70_elo1_b0998_11_cplx -> 2167 EF-G.GDP + 2167 EF-Tu.GDP + 198 ala1_tRNA + 77 ala2_tRNA + 88 arg1_tRNA + 11 argU_tRNA + 11 argX_tRNA + 55 asn1_tRNA + 121 asp1_tRNA + 44 cysT_tRNA + 11 fmet_tRNA + 66 gln1_tRNA + 88 gln2_tRNA + 176 glu1_tRNA + 33 gly1_tRNA + 11 glyT_tRNA + 22 glyU_tRNA + 4334 H+ + 44 hisR_tRNA + 66 ile1_tRNA + 187 leu1_tRNA + 66 leu2_tRNA + 33 leuU_tRNA + 22 leuW_tRNA + 44 leuZ_tRNA + 55 lys1_tRNA + 33 met1_tRNA + 10890 mg2 + 99 phe1_tRNA + 4334 Phosphate + 44 pro1_tRNA + 11 pro2_tRNA + 11 proM_tRNA + rib_70_elo2_b0998_11_cplx + 11 ser1_tRNA + 33 ser3_tRNA + 77 serV_tRNA + 44 thr1_tRNA + 11 thr2_tRNA + 44 thr3_tRNA + 33 thrU_tRNA + 44 trpT_tRNA + 66 tyr1_tRNA + 44 val1_tRNA + 44 val3_tRNA. tl_elo_b0998_11_rib2, no gene assigned.
- 198 EF-G.GTP + 18 EF-Tu.GTP.ala1-tRNA + 7 EF-Tu.GTP.ala2-tRNA + 8 EF-Tu.GTP.arg1-tRNA + 2 EF-Tu.GTP.argU-tRNA + EF-Tu.GTP.argX-tRNA + 5 EF-Tu.GTP.asn1-tRNA + 11 EF-Tu.GTP.asp1-tRNA + 4 EF-Tu.GTP.cysT-tRNA + 6 EF-Tu.GTP.gln1-tRNA + 8 EF-Tu.GTP.gln2-tRNA + 16 EF-Tu.GTP.glu1-tRNA + 3 EF-Tu.GTP.gly1-tRNA + EF-Tu.GTP.glyT-tRNA + 2 EF-Tu.GTP.glyU-tRNA + 4 EF-Tu.GTP.hisR-tRNA + 6 EF-Tu.GTP.ile1-tRNA + 17 EF-Tu.GTP.leu1-tRNA + 6 EF-Tu.GTP.leu2-tRNA + 3 EF-Tu.GTP.leuU-tRNA + 2 EF-Tu.GTP.leuW-tRNA + 4 EF-Tu.GTP.leuZ-tRNA + 5 EF-Tu.GTP.lys1-tRNA + 3 EF-Tu.GTP.met1-tRNA + 9 EF-Tu.GTP.phe1-tRNA + 4 EF-Tu.GTP.pro1-tRNA + EF-Tu.GTP.pro2-tRNA + EF-Tu.GTP.proM-tRNA + EF-Tu.GTP.ser1-tRNA + 3 EF-Tu.GTP.ser3-tRNA + 7 EF-Tu.GTP.serV-tRNA + 4 EF-Tu.GTP.thr1-tRNA + EF-Tu.GTP.thr2-tRNA + 4 EF-Tu.GTP.thr3-tRNA + 3 EF-Tu.GTP.thrU-tRNA + 4 EF-Tu.GTP.trpT-tRNA + 6 EF-Tu.GTP.tyr1-tRNA + 4 EF-Tu.GTP.val1-tRNA + 4 EF-Tu.GTP.val3-tRNA + 990 mg2 + rib_ini_b0998_1 -> rib_70_elo1_b0998_1_cplx. tl_elo_b0998_1_rib1, no gene assigned.
- 197 H2O + rib_70_elo1_b0998_1_cplx -> 197 EF-G.GDP + 197 EF-Tu.GDP + 18 ala1_tRNA + 7 ala2_tRNA + 8 arg1_tRNA + argU_tRNA + argX_tRNA + 5 asn1_tRNA + 11 asp1_tRNA + 4 cysT_tRNA + fmet_tRNA + 6 gln1_tRNA + 8 gln2_tRNA + 16 glu1_tRNA + 3 gly1_tRNA + glyT_tRNA + 2 glyU_tRNA + 394 H+ + 4 hisR_tRNA + 6 ile1_tRNA + 17 leu1_tRNA + 6 leu2_tRNA + 3 leuU_tRNA + 2 leuW_tRNA + 4 leuZ_tRNA + 5 lys1_tRNA + 3 met1_tRNA + 990 mg2 + 9 phe1_tRNA + 394 Phosphate + 4 pro1_tRNA + pro2_tRNA + proM_tRNA + rib_70_elo2_b0998_1_cplx + ser1_tRNA + 3 ser3_tRNA + 7 serV_tRNA + 4 thr1_tRNA + thr2_tRNA + 4 thr3_tRNA + 3 thrU_tRNA + 4 trpT_tRNA + 6 tyr1_tRNA + 4 val1_tRNA + 4 val3_tRNA. tl_elo_b0998_1_rib2, no gene assigned.
- 990 EF-G.GTP + 90 EF-Tu.GTP.ala1-tRNA + 35 EF-Tu.GTP.ala2-tRNA + 40 EF-Tu.GTP.arg1-tRNA + 10 EF-Tu.GTP.argU-tRNA + 5 EF-Tu.GTP.argX-tRNA + 25 EF-Tu.GTP.asn1-tRNA + 55 EF-Tu.GTP.asp1-tRNA + 20 EF-Tu.GTP.cysT-tRNA + 30 EF-Tu.GTP.gln1-tRNA + 40 EF-Tu.GTP.gln2-tRNA + 80 EF-Tu.GTP.glu1-tRNA + 15 EF-Tu.GTP.gly1-tRNA + 5 EF-Tu.GTP.glyT-tRNA + 10 EF-Tu.GTP.glyU-tRNA + 20 EF-Tu.GTP.hisR-tRNA + 30 EF-Tu.GTP.ile1-tRNA + 85 EF-Tu.GTP.leu1-tRNA + 30 EF-Tu.GTP.leu2-tRNA + 15 EF-Tu.GTP.leuU-tRNA + 10 EF-Tu.GTP.leuW-tRNA + 20 EF-Tu.GTP.leuZ-tRNA + 25 EF-Tu.GTP.lys1-tRNA + 15 EF-Tu.GTP.met1-tRNA + 45 EF-Tu.GTP.phe1-tRNA + 20 EF-Tu.GTP.pro1-tRNA + 5 EF-Tu.GTP.pro2-tRNA + 5 EF-Tu.GTP.proM-tRNA + 5 EF-Tu.GTP.ser1-tRNA + 15 EF-Tu.GTP.ser3-tRNA + 35 EF-Tu.GTP.serV-tRNA + 20 EF-Tu.GTP.thr1-tRNA + 5 EF-Tu.GTP.thr2-tRNA + 20 EF-Tu.GTP.thr3-tRNA + 15 EF-Tu.GTP.thrU-tRNA + 20 EF-Tu.GTP.trpT-tRNA + 30 EF-Tu.GTP.tyr1-tRNA + 20 EF-Tu.GTP.val1-tRNA + 20 EF-Tu.GTP.val3-tRNA + 4950 mg2 + rib_ini_b0998_5 -> rib_70_elo1_b0998_5_cplx. tl_elo_b0998_5_rib1, no gene assigned.
- 985 H2O + rib_70_elo1_b0998_5_cplx -> 985 EF-G.GDP + 985 EF-Tu.GDP + 90 ala1_tRNA + 35 ala2_tRNA + 40 arg1_tRNA + 5 argU_tRNA + 5 argX_tRNA + 25 asn1_tRNA + 55 asp1_tRNA + 20 cysT_tRNA + 5 fmet_tRNA + 30 gln1_tRNA + 40 gln2_tRNA + 80 glu1_tRNA + 15 gly1_tRNA + 5 glyT_tRNA + 10 glyU_tRNA + 1970 H+ + 20 hisR_tRNA + 30 ile1_tRNA + 85 leu1_tRNA + 30 leu2_tRNA + 15 leuU_tRNA + 10 leuW_tRNA + 20 leuZ_tRNA + 25 lys1_tRNA + 15 met1_tRNA + 4950 mg2 + 45 phe1_tRNA + 1970 Phosphate + 20 pro1_tRNA + 5 pro2_tRNA + 5 proM_tRNA + rib_70_elo2_b0998_5_cplx + 5 ser1_tRNA + 15 ser3_tRNA + 35 serV_tRNA + 20 thr1_tRNA + 5 thr2_tRNA + 20 thr3_tRNA + 15 thrU_tRNA + 20 trpT_tRNA + 30 tyr1_tRNA + 20 val1_tRNA + 20 val3_tRNA. tl_elo_b0998_5_rib2, no gene assigned.
- 4944 EF-G.GTP + 336 EF-Tu.GTP.ala1-tRNA + 120 EF-Tu.GTP.ala2-tRNA + 132 EF-Tu.GTP.arg1-tRNA + 216 EF-Tu.GTP.asn1-tRNA + 288 EF-Tu.GTP.asp1-tRNA + 72 EF-Tu.GTP.cysT-tRNA + 264 EF-Tu.GTP.gln1-tRNA + 96 EF-Tu.GTP.gln2-tRNA + 264 EF-Tu.GTP.glu1-tRNA + 204 EF-Tu.GTP.gly1-tRNA + 12 EF-Tu.GTP.glyT-tRNA + 84 EF-Tu.GTP.glyU-tRNA + 84 EF-Tu.GTP.hisR-tRNA + 144 EF-Tu.GTP.ile1-tRNA + 24 EF-Tu.GTP.ile2-tRNA + 180 EF-Tu.GTP.leu1-tRNA + 72 EF-Tu.GTP.leu2-tRNA + 96 EF-Tu.GTP.leuU-tRNA + 36 EF-Tu.GTP.leuW-tRNA + 72 EF-Tu.GTP.leuZ-tRNA + 324 EF-Tu.GTP.lys1-tRNA + 132 EF-Tu.GTP.met1-tRNA + 156 EF-Tu.GTP.phe1-tRNA + 204 EF-Tu.GTP.pro1-tRNA + 36 EF-Tu.GTP.pro2-tRNA + 12 EF-Tu.GTP.proL-tRNA + 36 EF-Tu.GTP.proM-tRNA + 48 EF-Tu.GTP.ser1-tRNA + 24 EF-Tu.GTP.ser2-tRNA + 60 EF-Tu.GTP.ser3-tRNA + 24 EF-Tu.GTP.serT-tRNA + 168 EF-Tu.GTP.serV-tRNA + 180 EF-Tu.GTP.thr1-tRNA + 24 EF-Tu.GTP.thr2-tRNA + 60 EF-Tu.GTP.thr3-tRNA + 12 EF-Tu.GTP.thrU-tRNA + 72 EF-Tu.GTP.trpT-tRNA + 192 EF-Tu.GTP.tyr1-tRNA + 240 EF-Tu.GTP.val1-tRNA + 48 EF-Tu.GTP.val2-tRNA + 96 EF-Tu.GTP.val3-tRNA + 24720 mg2 + rib_ini_b1002_12 -> rib_70_elo1_b1002_12_cplx. tl_elo_b1002_12_rib1, no gene assigned.
- 4932 H2O + rib_70_elo1_b1002_12_cplx -> 4932 EF-G.GDP + 4932 EF-Tu.GDP + 336 ala1_tRNA + 120 ala2_tRNA + 132 arg1_tRNA + 216 asn1_tRNA + 288 asp1_tRNA + 72 cysT_tRNA + 12 fmet_tRNA + 264 gln1_tRNA + 96 gln2_tRNA + 264 glu1_tRNA + 204 gly1_tRNA + 12 glyT_tRNA + 84 glyU_tRNA + 9864 H+ + 84 hisR_tRNA + 144 ile1_tRNA + 24 ile2_tRNA + 180 leu1_tRNA + 72 leu2_tRNA + 96 leuU_tRNA + 36 leuW_tRNA + 72 leuZ_tRNA + 312 lys1_tRNA + 132 met1_tRNA + 24720 mg2 + 156 phe1_tRNA + 9864 Phosphate + 204 pro1_tRNA + 36 pro2_tRNA + 12 proL_tRNA + 36 proM_tRNA + rib_70_elo2_b1002_12_cplx + 48 ser1_tRNA + 24 ser2_tRNA + 60 ser3_tRNA + 24 serT_tRNA + 168 serV_tRNA + 180 thr1_tRNA + 24 thr2_tRNA + 60 thr3_tRNA + 12 thrU_tRNA + 72 trpT_tRNA + 192 tyr1_tRNA + 240 val1_tRNA + 48 val2_tRNA + 96 val3_tRNA. tl_elo_b1002_12_rib2, no gene assigned.
- 412 EF-G.GTP + 28 EF-Tu.GTP.ala1-tRNA + 10 EF-Tu.GTP.ala2-tRNA + 11 EF-Tu.GTP.arg1-tRNA + 18 EF-Tu.GTP.asn1-tRNA + 24 EF-Tu.GTP.asp1-tRNA + 6 EF-Tu.GTP.cysT-tRNA + 22 EF-Tu.GTP.gln1-tRNA + 8 EF-Tu.GTP.gln2-tRNA + 22 EF-Tu.GTP.glu1-tRNA + 17 EF-Tu.GTP.gly1-tRNA + EF-Tu.GTP.glyT-tRNA + 7 EF-Tu.GTP.glyU-tRNA + 7 EF-Tu.GTP.hisR-tRNA + 12 EF-Tu.GTP.ile1-tRNA + 2 EF-Tu.GTP.ile2-tRNA + 15 EF-Tu.GTP.leu1-tRNA + 6 EF-Tu.GTP.leu2-tRNA + 8 EF-Tu.GTP.leuU-tRNA + 3 EF-Tu.GTP.leuW-tRNA + 6 EF-Tu.GTP.leuZ-tRNA + 27 EF-Tu.GTP.lys1-tRNA + 11 EF-Tu.GTP.met1-tRNA + 13 EF-Tu.GTP.phe1-tRNA + 17 EF-Tu.GTP.pro1-tRNA + 3 EF-Tu.GTP.pro2-tRNA + EF-Tu.GTP.proL-tRNA + 3 EF-Tu.GTP.proM-tRNA + 4 EF-Tu.GTP.ser1-tRNA + 2 EF-Tu.GTP.ser2-tRNA + 5 EF-Tu.GTP.ser3-tRNA + 2 EF-Tu.GTP.serT-tRNA + 14 EF-Tu.GTP.serV-tRNA + 15 EF-Tu.GTP.thr1-tRNA + 2 EF-Tu.GTP.thr2-tRNA + 5 EF-Tu.GTP.thr3-tRNA + EF-Tu.GTP.thrU-tRNA + 6 EF-Tu.GTP.trpT-tRNA + 16 EF-Tu.GTP.tyr1-tRNA + 20 EF-Tu.GTP.val1-tRNA + 4 EF-Tu.GTP.val2-tRNA + 8 EF-Tu.GTP.val3-tRNA + 2060 mg2 + rib_ini_b1002_1 -> rib_70_elo1_b1002_1_cplx. tl_elo_b1002_1_rib1, no gene assigned.
- 411 H2O + rib_70_elo1_b1002_1_cplx -> 411 EF-G.GDP + 411 EF-Tu.GDP + 28 ala1_tRNA + 10 ala2_tRNA + 11 arg1_tRNA + 18 asn1_tRNA + 24 asp1_tRNA + 6 cysT_tRNA + fmet_tRNA + 22 gln1_tRNA + 8 gln2_tRNA + 22 glu1_tRNA + 17 gly1_tRNA + glyT_tRNA + 7 glyU_tRNA + 822 H+ + 7 hisR_tRNA + 12 ile1_tRNA + 2 ile2_tRNA + 15 leu1_tRNA + 6 leu2_tRNA + 8 leuU_tRNA + 3 leuW_tRNA + 6 leuZ_tRNA + 26 lys1_tRNA + 11 met1_tRNA + 2060 mg2 + 13 phe1_tRNA + 822 Phosphate + 17 pro1_tRNA + 3 pro2_tRNA + proL_tRNA + 3 proM_tRNA + rib_70_elo2_b1002_1_cplx + 4 ser1_tRNA + 2 ser2_tRNA + 5 ser3_tRNA + 2 serT_tRNA + 14 serV_tRNA + 15 thr1_tRNA + 2 thr2_tRNA + 5 thr3_tRNA + thrU_tRNA + 6 trpT_tRNA + 16 tyr1_tRNA + 20 val1_tRNA + 4 val2_tRNA + 8 val3_tRNA. tl_elo_b1002_1_rib2, no gene assigned.
- 9888 EF-G.GTP + 672 EF-Tu.GTP.ala1-tRNA + 240 EF-Tu.GTP.ala2-tRNA + 264 EF-Tu.GTP.arg1-tRNA + 432 EF-Tu.GTP.asn1-tRNA + 576 EF-Tu.GTP.asp1-tRNA + 144 EF-Tu.GTP.cysT-tRNA + 528 EF-Tu.GTP.gln1-tRNA + 192 EF-Tu.GTP.gln2-tRNA + 528 EF-Tu.GTP.glu1-tRNA + 408 EF-Tu.GTP.gly1-tRNA + 24 EF-Tu.GTP.glyT-tRNA + 168 EF-Tu.GTP.glyU-tRNA + 168 EF-Tu.GTP.hisR-tRNA + 288 EF-Tu.GTP.ile1-tRNA + 48 EF-Tu.GTP.ile2-tRNA + 360 EF-Tu.GTP.leu1-tRNA + 144 EF-Tu.GTP.leu2-tRNA + 192 EF-Tu.GTP.leuU-tRNA + 72 EF-Tu.GTP.leuW-tRNA + 144 EF-Tu.GTP.leuZ-tRNA + 648 EF-Tu.GTP.lys1-tRNA + 264 EF-Tu.GTP.met1-tRNA + 312 EF-Tu.GTP.phe1-tRNA + 408 EF-Tu.GTP.pro1-tRNA + 72 EF-Tu.GTP.pro2-tRNA + 24 EF-Tu.GTP.proL-tRNA + 72 EF-Tu.GTP.proM-tRNA + 96 EF-Tu.GTP.ser1-tRNA + 48 EF-Tu.GTP.ser2-tRNA + 120 EF-Tu.GTP.ser3-tRNA + 48 EF-Tu.GTP.serT-tRNA + 336 EF-Tu.GTP.serV-tRNA + 360 EF-Tu.GTP.thr1-tRNA + 48 EF-Tu.GTP.thr2-tRNA + 120 EF-Tu.GTP.thr3-tRNA + 24 EF-Tu.GTP.thrU-tRNA + 144 EF-Tu.GTP.trpT-tRNA + 384 EF-Tu.GTP.tyr1-tRNA + 480 EF-Tu.GTP.val1-tRNA + 96 EF-Tu.GTP.val2-tRNA + 192 EF-Tu.GTP.val3-tRNA + 49440 mg2 + rib_ini_b1002_24 -> rib_70_elo1_b1002_24_cplx. tl_elo_b1002_24_rib1, no gene assigned.
- 9864 H2O + rib_70_elo1_b1002_24_cplx -> 9864 EF-G.GDP + 9864 EF-Tu.GDP + 672 ala1_tRNA + 240 ala2_tRNA + 264 arg1_tRNA + 432 asn1_tRNA + 576 asp1_tRNA + 144 cysT_tRNA + 24 fmet_tRNA + 528 gln1_tRNA + 192 gln2_tRNA + 528 glu1_tRNA + 408 gly1_tRNA + 24 glyT_tRNA + 168 glyU_tRNA + 19728 H+ + 168 hisR_tRNA + 288 ile1_tRNA + 48 ile2_tRNA + 360 leu1_tRNA + 144 leu2_tRNA + 192 leuU_tRNA + 72 leuW_tRNA + 144 leuZ_tRNA + 624 lys1_tRNA + 264 met1_tRNA + 49440 mg2 + 312 phe1_tRNA + 19728 Phosphate + 408 pro1_tRNA + 72 pro2_tRNA + 24 proL_tRNA + 72 proM_tRNA + rib_70_elo2_b1002_24_cplx + 96 ser1_tRNA + 48 ser2_tRNA + 120 ser3_tRNA + 48 serT_tRNA + 336 serV_tRNA + 360 thr1_tRNA + 48 thr2_tRNA + 120 thr3_tRNA + 24 thrU_tRNA + 144 trpT_tRNA + 384 tyr1_tRNA + 480 val1_tRNA + 96 val2_tRNA + 192 val3_tRNA. tl_elo_b1002_24_rib2, no gene assigned.
- 5733 EF-G.GTP + 533 EF-Tu.GTP.ala1-tRNA + 156 EF-Tu.GTP.ala2-tRNA + 91 EF-Tu.GTP.arg1-tRNA + 13 EF-Tu.GTP.argU-tRNA + 13 EF-Tu.GTP.argW-tRNA + 26 EF-Tu.GTP.argX-tRNA + 182 EF-Tu.GTP.asn1-tRNA + 117 EF-Tu.GTP.asp1-tRNA + 39 EF-Tu.GTP.cysT-tRNA + 91 EF-Tu.GTP.gln1-tRNA + 26 EF-Tu.GTP.gln2-tRNA + 91 EF-Tu.GTP.glu1-tRNA + 520 EF-Tu.GTP.gly1-tRNA + 52 EF-Tu.GTP.glyT-tRNA + 143 EF-Tu.GTP.glyU-tRNA + 91 EF-Tu.GTP.hisR-tRNA + 403 EF-Tu.GTP.ile1-tRNA + 13 EF-Tu.GTP.ile2-tRNA + 299 EF-Tu.GTP.leu1-tRNA + 91 EF-Tu.GTP.leu2-tRNA + 104 EF-Tu.GTP.leuU-tRNA + 169 EF-Tu.GTP.leuZ-tRNA + 104 EF-Tu.GTP.lys1-tRNA + 286 EF-Tu.GTP.met1-tRNA + 299 EF-Tu.GTP.phe1-tRNA + 130 EF-Tu.GTP.pro1-tRNA + 39 EF-Tu.GTP.pro2-tRNA + 39 EF-Tu.GTP.proL-tRNA + 52 EF-Tu.GTP.proM-tRNA + 52 EF-Tu.GTP.ser1-tRNA + 26 EF-Tu.GTP.ser2-tRNA + 65 EF-Tu.GTP.ser3-tRNA + 26 EF-Tu.GTP.serT-tRNA + 130 EF-Tu.GTP.serV-tRNA + 156 EF-Tu.GTP.thr1-tRNA + 26 EF-Tu.GTP.thr2-tRNA + 143 EF-Tu.GTP.thr3-tRNA + 26 EF-Tu.GTP.thrU-tRNA + 65 EF-Tu.GTP.trpT-tRNA + 78 EF-Tu.GTP.tyr1-tRNA + 416 EF-Tu.GTP.val1-tRNA + 182 EF-Tu.GTP.val2-tRNA + 130 EF-Tu.GTP.val3-tRNA + 28665 mg2 + rib_ini_b1006_13 -> rib_70_elo1_b1006_13_cplx. tl_elo_b1006_13_rib1, no gene assigned.
- 5720 H2O + rib_70_elo1_b1006_13_cplx -> 5720 EF-G.GDP + 5720 EF-Tu.GDP + 533 ala1_tRNA + 156 ala2_tRNA + 91 arg1_tRNA + 13 argU_tRNA + 13 argW_tRNA + 26 argX_tRNA + 182 asn1_tRNA + 117 asp1_tRNA + 39 cysT_tRNA + 13 fmet_tRNA + 91 gln1_tRNA + 26 gln2_tRNA + 91 glu1_tRNA + 520 gly1_tRNA + 52 glyT_tRNA + 143 glyU_tRNA + 11440 H+ + 91 hisR_tRNA + 403 ile1_tRNA + 13 ile2_tRNA + 299 leu1_tRNA + 91 leu2_tRNA + 104 leuU_tRNA + 169 leuZ_tRNA + 104 lys1_tRNA + 286 met1_tRNA + 28665 mg2 + 299 phe1_tRNA + 11440 Phosphate + 130 pro1_tRNA + 39 pro2_tRNA + 39 proL_tRNA + 39 proM_tRNA + rib_70_elo2_b1006_13_cplx + 52 ser1_tRNA + 26 ser2_tRNA + 65 ser3_tRNA + 26 serT_tRNA + 130 serV_tRNA + 156 thr1_tRNA + 26 thr2_tRNA + 143 thr3_tRNA + 26 thrU_tRNA + 65 trpT_tRNA + 78 tyr1_tRNA + 416 val1_tRNA + 182 val2_tRNA + 130 val3_tRNA. tl_elo_b1006_13_rib2, no gene assigned.
- 441 EF-G.GTP + 41 EF-Tu.GTP.ala1-tRNA + 12 EF-Tu.GTP.ala2-tRNA + 7 EF-Tu.GTP.arg1-tRNA + EF-Tu.GTP.argU-tRNA + EF-Tu.GTP.argW-tRNA + 2 EF-Tu.GTP.argX-tRNA + 14 EF-Tu.GTP.asn1-tRNA + 9 EF-Tu.GTP.asp1-tRNA + 3 EF-Tu.GTP.cysT-tRNA + 7 EF-Tu.GTP.gln1-tRNA + 2 EF-Tu.GTP.gln2-tRNA + 7 EF-Tu.GTP.glu1-tRNA + 40 EF-Tu.GTP.gly1-tRNA + 4 EF-Tu.GTP.glyT-tRNA + 11 EF-Tu.GTP.glyU-tRNA + 7 EF-Tu.GTP.hisR-tRNA + 31 EF-Tu.GTP.ile1-tRNA + EF-Tu.GTP.ile2-tRNA + 23 EF-Tu.GTP.leu1-tRNA + 7 EF-Tu.GTP.leu2-tRNA + 8 EF-Tu.GTP.leuU-tRNA + 13 EF-Tu.GTP.leuZ-tRNA + 8 EF-Tu.GTP.lys1-tRNA + 22 EF-Tu.GTP.met1-tRNA + 23 EF-Tu.GTP.phe1-tRNA + 10 EF-Tu.GTP.pro1-tRNA + 3 EF-Tu.GTP.pro2-tRNA + 3 EF-Tu.GTP.proL-tRNA + 4 EF-Tu.GTP.proM-tRNA + 4 EF-Tu.GTP.ser1-tRNA + 2 EF-Tu.GTP.ser2-tRNA + 5 EF-Tu.GTP.ser3-tRNA + 2 EF-Tu.GTP.serT-tRNA + 10 EF-Tu.GTP.serV-tRNA + 12 EF-Tu.GTP.thr1-tRNA + 2 EF-Tu.GTP.thr2-tRNA + 11 EF-Tu.GTP.thr3-tRNA + 2 EF-Tu.GTP.thrU-tRNA + 5 EF-Tu.GTP.trpT-tRNA + 6 EF-Tu.GTP.tyr1-tRNA + 32 EF-Tu.GTP.val1-tRNA + 14 EF-Tu.GTP.val2-tRNA + 10 EF-Tu.GTP.val3-tRNA + 2205 mg2 + rib_ini_b1006_1 -> rib_70_elo1_b1006_1_cplx. tl_elo_b1006_1_rib1, no gene assigned.
- 440 H2O + rib_70_elo1_b1006_1_cplx -> 440 EF-G.GDP + 440 EF-Tu.GDP + 41 ala1_tRNA + 12 ala2_tRNA + 7 arg1_tRNA + argU_tRNA + argW_tRNA + 2 argX_tRNA + 14 asn1_tRNA + 9 asp1_tRNA + 3 cysT_tRNA + fmet_tRNA + 7 gln1_tRNA + 2 gln2_tRNA + 7 glu1_tRNA + 40 gly1_tRNA + 4 glyT_tRNA + 11 glyU_tRNA + 880 H+ + 7 hisR_tRNA + 31 ile1_tRNA + ile2_tRNA + 23 leu1_tRNA + 7 leu2_tRNA + 8 leuU_tRNA + 13 leuZ_tRNA + 8 lys1_tRNA + 22 met1_tRNA + 2205 mg2 + 23 phe1_tRNA + 880 Phosphate + 10 pro1_tRNA + 3 pro2_tRNA + 3 proL_tRNA + 3 proM_tRNA + rib_70_elo2_b1006_1_cplx + 4 ser1_tRNA + 2 ser2_tRNA + 5 ser3_tRNA + 2 serT_tRNA + 10 serV_tRNA + 12 thr1_tRNA + 2 thr2_tRNA + 11 thr3_tRNA + 2 thrU_tRNA + 5 trpT_tRNA + 6 tyr1_tRNA + 32 val1_tRNA + 14 val2_tRNA + 10 val3_tRNA. tl_elo_b1006_1_rib2, no gene assigned.
- 11466 EF-G.GTP + 1066 EF-Tu.GTP.ala1-tRNA + 312 EF-Tu.GTP.ala2-tRNA + 182 EF-Tu.GTP.arg1-tRNA + 26 EF-Tu.GTP.argU-tRNA + 26 EF-Tu.GTP.argW-tRNA + 52 EF-Tu.GTP.argX-tRNA + 364 EF-Tu.GTP.asn1-tRNA + 234 EF-Tu.GTP.asp1-tRNA + 78 EF-Tu.GTP.cysT-tRNA + 182 EF-Tu.GTP.gln1-tRNA + 52 EF-Tu.GTP.gln2-tRNA + 182 EF-Tu.GTP.glu1-tRNA + 1040 EF-Tu.GTP.gly1-tRNA + 104 EF-Tu.GTP.glyT-tRNA + 286 EF-Tu.GTP.glyU-tRNA + 182 EF-Tu.GTP.hisR-tRNA + 806 EF-Tu.GTP.ile1-tRNA + 26 EF-Tu.GTP.ile2-tRNA + 598 EF-Tu.GTP.leu1-tRNA + 182 EF-Tu.GTP.leu2-tRNA + 208 EF-Tu.GTP.leuU-tRNA + 338 EF-Tu.GTP.leuZ-tRNA + 208 EF-Tu.GTP.lys1-tRNA + 572 EF-Tu.GTP.met1-tRNA + 598 EF-Tu.GTP.phe1-tRNA + 260 EF-Tu.GTP.pro1-tRNA + 78 EF-Tu.GTP.pro2-tRNA + 78 EF-Tu.GTP.proL-tRNA + 104 EF-Tu.GTP.proM-tRNA + 104 EF-Tu.GTP.ser1-tRNA + 52 EF-Tu.GTP.ser2-tRNA + 130 EF-Tu.GTP.ser3-tRNA + 52 EF-Tu.GTP.serT-tRNA + 260 EF-Tu.GTP.serV-tRNA + 312 EF-Tu.GTP.thr1-tRNA + 52 EF-Tu.GTP.thr2-tRNA + 286 EF-Tu.GTP.thr3-tRNA + 52 EF-Tu.GTP.thrU-tRNA + 130 EF-Tu.GTP.trpT-tRNA + 156 EF-Tu.GTP.tyr1-tRNA + 832 EF-Tu.GTP.val1-tRNA + 364 EF-Tu.GTP.val2-tRNA + 260 EF-Tu.GTP.val3-tRNA + 57330 mg2 + rib_ini_b1006_26 -> rib_70_elo1_b1006_26_cplx. tl_elo_b1006_26_rib1, no gene assigned.
- 11440 H2O + rib_70_elo1_b1006_26_cplx -> 11440 EF-G.GDP + 11440 EF-Tu.GDP + 1066 ala1_tRNA + 312 ala2_tRNA + 182 arg1_tRNA + 26 argU_tRNA + 26 argW_tRNA + 52 argX_tRNA + 364 asn1_tRNA + 234 asp1_tRNA + 78 cysT_tRNA + 26 fmet_tRNA + 182 gln1_tRNA + 52 gln2_tRNA + 182 glu1_tRNA + 1040 gly1_tRNA + 104 glyT_tRNA + 286 glyU_tRNA + 22880 H+ + 182 hisR_tRNA + 806 ile1_tRNA + 26 ile2_tRNA + 598 leu1_tRNA + 182 leu2_tRNA + 208 leuU_tRNA + 338 leuZ_tRNA + 208 lys1_tRNA + 572 met1_tRNA + 57330 mg2 + 598 phe1_tRNA + 22880 Phosphate + 260 pro1_tRNA + 78 pro2_tRNA + 78 proL_tRNA + 78 proM_tRNA + rib_70_elo2_b1006_26_cplx + 104 ser1_tRNA + 52 ser2_tRNA + 130 ser3_tRNA + 52 serT_tRNA + 260 serV_tRNA + 312 thr1_tRNA + 52 thr2_tRNA + 286 thr3_tRNA + 52 thrU_tRNA + 130 trpT_tRNA + 156 tyr1_tRNA + 832 val1_tRNA + 364 val2_tRNA + 260 val3_tRNA. tl_elo_b1006_26_rib2, no gene assigned.
- 163 EF-G.GTP + 9 EF-Tu.GTP.ala1-tRNA + 9 EF-Tu.GTP.ala2-tRNA + 10 EF-Tu.GTP.arg1-tRNA + 7 EF-Tu.GTP.asn1-tRNA + 7 EF-Tu.GTP.asp1-tRNA + 8 EF-Tu.GTP.cysT-tRNA + 3 EF-Tu.GTP.gln1-tRNA + 3 EF-Tu.GTP.gln2-tRNA + 6 EF-Tu.GTP.glu1-tRNA + 5 EF-Tu.GTP.gly1-tRNA + EF-Tu.GTP.glyT-tRNA + 6 EF-Tu.GTP.glyU-tRNA + 5 EF-Tu.GTP.hisR-tRNA + 7 EF-Tu.GTP.ile1-tRNA + 8 EF-Tu.GTP.leu1-tRNA + 3 EF-Tu.GTP.leuU-tRNA + EF-Tu.GTP.leuZ-tRNA + EF-Tu.GTP.lys1-tRNA + 4 EF-Tu.GTP.met1-tRNA + 8 EF-Tu.GTP.phe1-tRNA + 4 EF-Tu.GTP.pro1-tRNA + EF-Tu.GTP.pro2-tRNA + 3 EF-Tu.GTP.proL-tRNA + EF-Tu.GTP.proM-tRNA + 2 EF-Tu.GTP.ser1-tRNA + EF-Tu.GTP.ser3-tRNA + EF-Tu.GTP.serT-tRNA + 6 EF-Tu.GTP.serV-tRNA + 6 EF-Tu.GTP.thr1-tRNA + EF-Tu.GTP.thr2-tRNA + 5 EF-Tu.GTP.thr3-tRNA + 3 EF-Tu.GTP.thrU-tRNA + 3 EF-Tu.GTP.trpT-tRNA + 2 EF-Tu.GTP.tyr1-tRNA + 7 EF-Tu.GTP.val1-tRNA + 5 EF-Tu.GTP.val2-tRNA + EF-Tu.GTP.val3-tRNA + 815 mg2 + rib_ini_b1007_1 -> rib_70_elo1_b1007_1_cplx. tl_elo_b1007_1_rib1, no gene assigned.
- 162 H2O + rib_70_elo1_b1007_1_cplx -> 162 EF-G.GDP + 162 EF-Tu.GDP + 9 ala1_tRNA + 9 ala2_tRNA + 10 arg1_tRNA + 7 asn1_tRNA + 7 asp1_tRNA + 7 cysT_tRNA + fmet_tRNA + 3 gln1_tRNA + 3 gln2_tRNA + 6 glu1_tRNA + 5 gly1_tRNA + glyT_tRNA + 6 glyU_tRNA + 324 H+ + 5 hisR_tRNA + 7 ile1_tRNA + 8 leu1_tRNA + 3 leuU_tRNA + leuZ_tRNA + lys1_tRNA + 4 met1_tRNA + 815 mg2 + 8 phe1_tRNA + 324 Phosphate + 4 pro1_tRNA + pro2_tRNA + 3 proL_tRNA + proM_tRNA + rib_70_elo2_b1007_1_cplx + 2 ser1_tRNA + ser3_tRNA + serT_tRNA + 6 serV_tRNA + 6 thr1_tRNA + thr2_tRNA + 5 thr3_tRNA + 3 thrU_tRNA + 3 trpT_tRNA + 2 tyr1_tRNA + 7 val1_tRNA + 5 val2_tRNA + val3_tRNA. tl_elo_b1007_1_rib2, no gene assigned.
- 652 EF-G.GTP + 36 EF-Tu.GTP.ala1-tRNA + 36 EF-Tu.GTP.ala2-tRNA + 40 EF-Tu.GTP.arg1-tRNA + 28 EF-Tu.GTP.asn1-tRNA + 28 EF-Tu.GTP.asp1-tRNA + 32 EF-Tu.GTP.cysT-tRNA + 12 EF-Tu.GTP.gln1-tRNA + 12 EF-Tu.GTP.gln2-tRNA + 24 EF-Tu.GTP.glu1-tRNA + 20 EF-Tu.GTP.gly1-tRNA + 4 EF-Tu.GTP.glyT-tRNA + 24 EF-Tu.GTP.glyU-tRNA + 20 EF-Tu.GTP.hisR-tRNA + 28 EF-Tu.GTP.ile1-tRNA + 32 EF-Tu.GTP.leu1-tRNA + 12 EF-Tu.GTP.leuU-tRNA + 4 EF-Tu.GTP.leuZ-tRNA + 4 EF-Tu.GTP.lys1-tRNA + 16 EF-Tu.GTP.met1-tRNA + 32 EF-Tu.GTP.phe1-tRNA + 16 EF-Tu.GTP.pro1-tRNA + 4 EF-Tu.GTP.pro2-tRNA + 12 EF-Tu.GTP.proL-tRNA + 4 EF-Tu.GTP.proM-tRNA + 8 EF-Tu.GTP.ser1-tRNA + 4 EF-Tu.GTP.ser3-tRNA + 4 EF-Tu.GTP.serT-tRNA + 24 EF-Tu.GTP.serV-tRNA + 24 EF-Tu.GTP.thr1-tRNA + 4 EF-Tu.GTP.thr2-tRNA + 20 EF-Tu.GTP.thr3-tRNA + 12 EF-Tu.GTP.thrU-tRNA + 12 EF-Tu.GTP.trpT-tRNA + 8 EF-Tu.GTP.tyr1-tRNA + 28 EF-Tu.GTP.val1-tRNA + 20 EF-Tu.GTP.val2-tRNA + 4 EF-Tu.GTP.val3-tRNA + 3260 mg2 + rib_ini_b1007_4 -> rib_70_elo1_b1007_4_cplx. tl_elo_b1007_4_rib1, no gene assigned.
- 648 H2O + rib_70_elo1_b1007_4_cplx -> 648 EF-G.GDP + 648 EF-Tu.GDP + 36 ala1_tRNA + 36 ala2_tRNA + 40 arg1_tRNA + 28 asn1_tRNA + 28 asp1_tRNA + 28 cysT_tRNA + 4 fmet_tRNA + 12 gln1_tRNA + 12 gln2_tRNA + 24 glu1_tRNA + 20 gly1_tRNA + 4 glyT_tRNA + 24 glyU_tRNA + 1296 H+ + 20 hisR_tRNA + 28 ile1_tRNA + 32 leu1_tRNA + 12 leuU_tRNA + 4 leuZ_tRNA + 4 lys1_tRNA + 16 met1_tRNA + 3260 mg2 + 32 phe1_tRNA + 1296 Phosphate + 16 pro1_tRNA + 4 pro2_tRNA + 12 proL_tRNA + 4 proM_tRNA + rib_70_elo2_b1007_4_cplx + 8 ser1_tRNA + 4 ser3_tRNA + 4 serT_tRNA + 24 serV_tRNA + 24 thr1_tRNA + 4 thr2_tRNA + 20 thr3_tRNA + 12 thrU_tRNA + 12 trpT_tRNA + 8 tyr1_tRNA + 28 val1_tRNA + 20 val2_tRNA + 4 val3_tRNA. tl_elo_b1007_4_rib2, no gene assigned.
- 1467 EF-G.GTP + 81 EF-Tu.GTP.ala1-tRNA + 81 EF-Tu.GTP.ala2-tRNA + 90 EF-Tu.GTP.arg1-tRNA + 63 EF-Tu.GTP.asn1-tRNA + 63 EF-Tu.GTP.asp1-tRNA + 72 EF-Tu.GTP.cysT-tRNA + 27 EF-Tu.GTP.gln1-tRNA + 27 EF-Tu.GTP.gln2-tRNA + 54 EF-Tu.GTP.glu1-tRNA + 45 EF-Tu.GTP.gly1-tRNA + 9 EF-Tu.GTP.glyT-tRNA + 54 EF-Tu.GTP.glyU-tRNA + 45 EF-Tu.GTP.hisR-tRNA + 63 EF-Tu.GTP.ile1-tRNA + 72 EF-Tu.GTP.leu1-tRNA + 27 EF-Tu.GTP.leuU-tRNA + 9 EF-Tu.GTP.leuZ-tRNA + 9 EF-Tu.GTP.lys1-tRNA + 36 EF-Tu.GTP.met1-tRNA + 72 EF-Tu.GTP.phe1-tRNA + 36 EF-Tu.GTP.pro1-tRNA + 9 EF-Tu.GTP.pro2-tRNA + 27 EF-Tu.GTP.proL-tRNA + 9 EF-Tu.GTP.proM-tRNA + 18 EF-Tu.GTP.ser1-tRNA + 9 EF-Tu.GTP.ser3-tRNA + 9 EF-Tu.GTP.serT-tRNA + 54 EF-Tu.GTP.serV-tRNA + 54 EF-Tu.GTP.thr1-tRNA + 9 EF-Tu.GTP.thr2-tRNA + 45 EF-Tu.GTP.thr3-tRNA + 27 EF-Tu.GTP.thrU-tRNA + 27 EF-Tu.GTP.trpT-tRNA + 18 EF-Tu.GTP.tyr1-tRNA + 63 EF-Tu.GTP.val1-tRNA + 45 EF-Tu.GTP.val2-tRNA + 9 EF-Tu.GTP.val3-tRNA + 7335 mg2 + rib_ini_b1007_9 -> rib_70_elo1_b1007_9_cplx. tl_elo_b1007_9_rib1, no gene assigned.
- 1458 H2O + rib_70_elo1_b1007_9_cplx -> 1458 EF-G.GDP + 1458 EF-Tu.GDP + 81 ala1_tRNA + 81 ala2_tRNA + 90 arg1_tRNA + 63 asn1_tRNA + 63 asp1_tRNA + 63 cysT_tRNA + 9 fmet_tRNA + 27 gln1_tRNA + 27 gln2_tRNA + 54 glu1_tRNA + 45 gly1_tRNA + 9 glyT_tRNA + 54 glyU_tRNA + 2916 H+ + 45 hisR_tRNA + 63 ile1_tRNA + 72 leu1_tRNA + 27 leuU_tRNA + 9 leuZ_tRNA + 9 lys1_tRNA + 36 met1_tRNA + 7335 mg2 + 72 phe1_tRNA + 2916 Phosphate + 36 pro1_tRNA + 9 pro2_tRNA + 27 proL_tRNA + 9 proM_tRNA + rib_70_elo2_b1007_9_cplx + 18 ser1_tRNA + 9 ser3_tRNA + 9 serT_tRNA + 54 serV_tRNA + 54 thr1_tRNA + 9 thr2_tRNA + 45 thr3_tRNA + 27 thrU_tRNA + 27 trpT_tRNA + 18 tyr1_tRNA + 63 val1_tRNA + 45 val2_tRNA + 9 val3_tRNA. tl_elo_b1007_9_rib2, no gene assigned.
- 2145 EF-G.GTP + 121 EF-Tu.GTP.ala1-tRNA + 110 EF-Tu.GTP.ala2-tRNA + 99 EF-Tu.GTP.arg1-tRNA + 55 EF-Tu.GTP.argX-tRNA + 77 EF-Tu.GTP.asn1-tRNA + 99 EF-Tu.GTP.asp1-tRNA + 33 EF-Tu.GTP.cysT-tRNA + 11 EF-Tu.GTP.gln1-tRNA + 33 EF-Tu.GTP.gln2-tRNA + 132 EF-Tu.GTP.glu1-tRNA + 99 EF-Tu.GTP.gly1-tRNA + 22 EF-Tu.GTP.glyT-tRNA + 22 EF-Tu.GTP.glyU-tRNA + 33 EF-Tu.GTP.hisR-tRNA + 66 EF-Tu.GTP.ile1-tRNA + 165 EF-Tu.GTP.leu1-tRNA + 11 EF-Tu.GTP.leu2-tRNA + 44 EF-Tu.GTP.leuU-tRNA + 11 EF-Tu.GTP.leuW-tRNA + 22 EF-Tu.GTP.leuZ-tRNA + 55 EF-Tu.GTP.lys1-tRNA + 33 EF-Tu.GTP.met1-tRNA + 110 EF-Tu.GTP.phe1-tRNA + 44 EF-Tu.GTP.pro1-tRNA + 33 EF-Tu.GTP.proL-tRNA + 44 EF-Tu.GTP.proM-tRNA + 44 EF-Tu.GTP.ser1-tRNA + 11 EF-Tu.GTP.ser2-tRNA + 11 EF-Tu.GTP.ser3-tRNA + 11 EF-Tu.GTP.serT-tRNA + 132 EF-Tu.GTP.serV-tRNA + 88 EF-Tu.GTP.thr1-tRNA + 11 EF-Tu.GTP.thr2-tRNA + 44 EF-Tu.GTP.thr3-tRNA + 33 EF-Tu.GTP.thrU-tRNA + 44 EF-Tu.GTP.trpT-tRNA + 55 EF-Tu.GTP.tyr1-tRNA + 22 EF-Tu.GTP.val1-tRNA + 44 EF-Tu.GTP.val2-tRNA + 11 EF-Tu.GTP.val3-tRNA + 10725 mg2 + rib_ini_b1008_11 -> rib_70_elo1_b1008_11_cplx. tl_elo_b1008_11_rib1, no gene assigned.
- 2134 H2O + rib_70_elo1_b1008_11_cplx -> 2134 EF-G.GDP + 2134 EF-Tu.GDP + 121 ala1_tRNA + 110 ala2_tRNA + 99 arg1_tRNA + 55 argX_tRNA + 77 asn1_tRNA + 99 asp1_tRNA + 33 cysT_tRNA + 11 fmet_tRNA + 11 gln1_tRNA + 33 gln2_tRNA + 132 glu1_tRNA + 99 gly1_tRNA + 22 glyT_tRNA + 22 glyU_tRNA + 4268 H+ + 33 hisR_tRNA + 66 ile1_tRNA + 165 leu1_tRNA + 44 leuU_tRNA + 11 leuW_tRNA + 22 leuZ_tRNA + 55 lys1_tRNA + 33 met1_tRNA + 10725 mg2 + 110 phe1_tRNA + 4268 Phosphate + 44 pro1_tRNA + 33 proL_tRNA + 44 proM_tRNA + rib_70_elo2_b1008_11_cplx + 44 ser1_tRNA + 11 ser2_tRNA + 11 ser3_tRNA + 11 serT_tRNA + 132 serV_tRNA + 88 thr1_tRNA + 11 thr2_tRNA + 44 thr3_tRNA + 33 thrU_tRNA + 44 trpT_tRNA + 55 tyr1_tRNA + 22 val1_tRNA + 44 val2_tRNA + 11 val3_tRNA. tl_elo_b1008_11_rib2, no gene assigned.
- 195 EF-G.GTP + 11 EF-Tu.GTP.ala1-tRNA + 10 EF-Tu.GTP.ala2-tRNA + 9 EF-Tu.GTP.arg1-tRNA + 5 EF-Tu.GTP.argX-tRNA + 7 EF-Tu.GTP.asn1-tRNA + 9 EF-Tu.GTP.asp1-tRNA + 3 EF-Tu.GTP.cysT-tRNA + EF-Tu.GTP.gln1-tRNA + 3 EF-Tu.GTP.gln2-tRNA + 12 EF-Tu.GTP.glu1-tRNA + 9 EF-Tu.GTP.gly1-tRNA + 2 EF-Tu.GTP.glyT-tRNA + 2 EF-Tu.GTP.glyU-tRNA + 3 EF-Tu.GTP.hisR-tRNA + 6 EF-Tu.GTP.ile1-tRNA + 15 EF-Tu.GTP.leu1-tRNA + EF-Tu.GTP.leu2-tRNA + 4 EF-Tu.GTP.leuU-tRNA + EF-Tu.GTP.leuW-tRNA + 2 EF-Tu.GTP.leuZ-tRNA + 5 EF-Tu.GTP.lys1-tRNA + 3 EF-Tu.GTP.met1-tRNA + 10 EF-Tu.GTP.phe1-tRNA + 4 EF-Tu.GTP.pro1-tRNA + 3 EF-Tu.GTP.proL-tRNA + 4 EF-Tu.GTP.proM-tRNA + 4 EF-Tu.GTP.ser1-tRNA + EF-Tu.GTP.ser2-tRNA + EF-Tu.GTP.ser3-tRNA + EF-Tu.GTP.serT-tRNA + 12 EF-Tu.GTP.serV-tRNA + 8 EF-Tu.GTP.thr1-tRNA + EF-Tu.GTP.thr2-tRNA + 4 EF-Tu.GTP.thr3-tRNA + 3 EF-Tu.GTP.thrU-tRNA + 4 EF-Tu.GTP.trpT-tRNA + 5 EF-Tu.GTP.tyr1-tRNA + 2 EF-Tu.GTP.val1-tRNA + 4 EF-Tu.GTP.val2-tRNA + EF-Tu.GTP.val3-tRNA + 975 mg2 + rib_ini_b1008_1 -> rib_70_elo1_b1008_1_cplx. tl_elo_b1008_1_rib1, no gene assigned.
- 194 H2O + rib_70_elo1_b1008_1_cplx -> 194 EF-G.GDP + 194 EF-Tu.GDP + 11 ala1_tRNA + 10 ala2_tRNA + 9 arg1_tRNA + 5 argX_tRNA + 7 asn1_tRNA + 9 asp1_tRNA + 3 cysT_tRNA + fmet_tRNA + gln1_tRNA + 3 gln2_tRNA + 12 glu1_tRNA + 9 gly1_tRNA + 2 glyT_tRNA + 2 glyU_tRNA + 388 H+ + 3 hisR_tRNA + 6 ile1_tRNA + 15 leu1_tRNA + 4 leuU_tRNA + leuW_tRNA + 2 leuZ_tRNA + 5 lys1_tRNA + 3 met1_tRNA + 975 mg2 + 10 phe1_tRNA + 388 Phosphate + 4 pro1_tRNA + 3 proL_tRNA + 4 proM_tRNA + rib_70_elo2_b1008_1_cplx + 4 ser1_tRNA + ser2_tRNA + ser3_tRNA + serT_tRNA + 12 serV_tRNA + 8 thr1_tRNA + thr2_tRNA + 4 thr3_tRNA + 3 thrU_tRNA + 4 trpT_tRNA + 5 tyr1_tRNA + 2 val1_tRNA + 4 val2_tRNA + val3_tRNA. tl_elo_b1008_1_rib2, no gene assigned.